Cardiolipin Biosynthesis CL(22:5(7Z,10Z,13Z,16Z,19Z)/18:4(6Z,9Z,12Z,15Z)/16:0/20:4(5Z,8Z,11Z,14Z)) (SMP0708783)

Organism: Rattus norvegicus
Category: Metabolite Pathway / Metabolic

Summary:
Cardiolipin (CL) is an important component of the inner mitochondrial membrane where it constitutes about 20% of the total lipid composition. It is essential for the optimal function of numerous enzymes that are involved in mitochondrial energy metabolism (Wikipedia). Cardiolipin biosynthesis occurs mainly in the mitochondria, but there also exists an alternative synthesis route for CDP-diacylglycerol that takes place in the endoplasmic reticulum. This second route may supplement this pathway. All membrane-localized enzymes are coloured dark green in the image. First, dihydroxyacetone phosphate (or glycerone phosphate) from glycolysis is used by the cytosolic enzyme glycerol-3-phosphate dehydrogenase [NAD(+)] to synthesize sn-glycerol 3-phosphate. Second, the mitochondrial outer membrane enzyme glycerol-3-phosphate acyltransferase esterifies an acyl-group to the sn-1 position of sn-glycerol 3-phosphate to form 1-acyl-sn-glycerol 3-phosphate (lysophosphatidic acid or LPA). Third, the enzyme 1-acyl-sn-glycerol-3-phosphate acyltransferase converts LPA into phosphatidic acid (PA or 1,2-diacyl-sn-glycerol 3-phosphate) by esterifying an acyl-group to the sn-2 position of the glycerol backbone. PA is then transferred to the inner mitochondrial membrane to continue cardiolipin synthesis. Fourth, magnesium-dependent phosphatidate cytidylyltransferase catalyzes the conversion of PA into CDP-diacylglycerol. Fifth, CDP-diacylglycerol--glycerol-3-phosphate 3-phosphatidyltransferase synthesizes phosphatidylglycerophosphate (PGP). Sixth, phosphatidylglycerophosphatase and protein-tyrosine phosphatase dephosphorylates PGP to form phosphatidylglycerol (PG). Last, cardiolipin synthase catalyzes the synthesis of cardiolipin by transferring a phosphatidyl group from a second CDP-diacylglycerol to PG. It requires a divalent metal cation cofactor.

References:
PMID 15057822, PMID 22673903, PMID 15489334, PMID 15632090